# De Novo Triacylglycerol Biosynthesis TG(a-21:0/i-22:0/19:0) (PW148345)

Organism: Mus musculus
Category: Metabolic
Propagated by homology from PW039589

## Description
A triglyceride (TG, triacylglycerol, TAG, or triacylglyceride) is an ester derived from glycerol and three fatty acids. Triglycerides are the main constituents of body fat in humans and other animals, as well as vegetable fat. They are also present in the blood to enable the bidirectional transference of adipose fat and blood glucose from the liver, and are a major component of human skin oils. (Wikipedia) De novo biosynthesis of triglycerides is also known as the phosphatidic acid pathway, and it is mainly associated with the liver and adipose tissue. All membrane-localized enzymes are coloured dark green in the image. First, dihydroxyacetone phosphate (or glycerone phosphate) from glycolysis is used by the cytosolic enzyme glycerol-3-phosphate dehydrogenase [NAD(+)] to synthesize sn-glycerol 3-phosphate. Second, the mitochondrial outer membrane enzyme glycerol-3-phosphate acyltransferase esterifies an acyl-group to the sn-1 position of sn-glycerol 3-phosphate to form 1-acyl-sn-glycerol 3-phosphate (lysophosphatidic acid or LPA). The next three steps are localized to the endoplasmic reticulum membrane. The enzyme 1-acyl-sn-glycerol-3-phosphate acyltransferase converts LPA into phosphatidic acid (1,2-diacyl-sn-glycerol 3-phosphate) by esterifying an acyl-group to the sn-2 position of the glycerol backbone. Next, magnesium-dependent phosphatidate phosphatase catalyzes the conversion of phosphatidic acid into diacylglycerol. Last, the enzyme diacylglycerol O-acyltransferase synthesizes triacylglycerol from diacylglycerol and a fatty acyl-CoA.

## Reactions among these elements
1. Dihydroxyacetone phosphate + NADH => Glycerol 3-phosphate + NAD; catalysed by Glycerol-3-phosphate dehydrogenase [NAD(+)], cytoplasmic (Gpd1)
2. Anteisoheneicosanoyl-CoA + Glycerol 3-phosphate => Coenzyme A + LysoPA(a-21:0/0:0); catalysed by Glycerol-3-phosphate acyltransferase (Gpam)
3. LysoPA(a-21:0/0:0) + Isodocosanoyl-CoA => Coenzyme A + PA(a-21:0/i-22:0); catalysed by 1-Acyl-sn-glycerol-3-phosphate acyltransferase (Agpat2)
4. PA(a-21:0/i-22:0) + Water => DG(a-21:0/i-22:0/0:0) + Phosphate; catalysed by Phosphatidate phosphatase (Lpin1)
5. DG(a-21:0/i-22:0/0:0) + Nonadecanoyl-CoA => TG(a-21:0/i-22:0/19:0) + Coenzyme A; catalysed by Diacylglycerol O-acyltransferase

## Proteins
Glycerol-3-phosphate dehydrogenase [NAD(+)], cytoplasmic (Gpd1, P13707)

## Metabolites
Anteisoheneicosanoyl-CoA; Coenzyme A; DG(a-21:0/i-22:0/0:0); Dihydroxyacetone phosphate; Glycerol 3-phosphate; Hydrogen Ion; Isodocosanoyl-CoA; LysoPA(a-21:0/0:0); NAD; NADH; Nonadecanoyl-CoA; PA(a-21:0/i-22:0); Phosphate; TG(a-21:0/i-22:0/19:0); Water